Miscellaneous in Salmonella enterica subsp enterica serovar Agona str 54 O 08
Subsystem of AGORA2 Salmonella enterica subsp enterica serovar Agona str 54 O 08, a genome-scale metabolic model of Salmonella enterica subsp enterica serovar Agona str 54 O 08, version 2.01. It holds 18 reactions and 29 genes.

reaction | equation | compartment | EC | gene rule | PMID
ADP:alpha-D-aldose-1-phosphate adenylyltransferase | ADP + beta-L-Aldose 1-phosphate <-> ADP-aldose + phosphate | cytosol | - | WP_001092269.1 | -
Amide hydrolase | Amide + H2O <-> R total + Ammonium | cytosol | - | SA54_RS23395 or WP_000789870.1 | -
cyclic 2,3-diphosphoglycerate synthase | 2,3-bisphosphonato-D-glycerate(5-) + ATP + H+ <-> ADP + Cyclic 2,3-bisphospho-D-glycerate + phosphate | cytosol | - | WP_001219244.1 or SA54_RS08120 | -
D-Glyceraldehyde 3-phosphate phosphatase | L-arginine + Glyceraldehyde 3-phosphate <-> H+ + L-N2-(2-Carboxyethyl)arginine + phosphate | cytosol | - | SA54_RS14250 or WP_000357288.1 | -
Carboxylic Acid Dissociation | CO2 + H2O <-> H+ + Bicarbonate | cytosol | 4.2.1.1 | SA54_RS25100 or WP_000651591.1 | -
Peptidylproline Cis-Trans-Isomerase | Peptidylproline-(Omega=0) <-> Peptidylproline-(Omega=180) | cytosol | 5.2.1.8 | WP_000861341.1 or WP_000969432.1 | -
S-Adenosyl-L-Methionine:tRNA Guanine N7-Methyltransferase; | tRNA-Containing-N7-Methylguanine + S-Adenosyl-L-homocysteine + H+ <-> tRNA-Guanine + S-Adenosyl-L-methionine | cytosol | 2.1.1.33 | WP_006493490.1 | -
S-Adenosyl-L-Methionine:2- (3-Carboxy-3-Aminopropyl)-L-Histidine Methyltransferase | Peptide-2-[3-Carboxy-3-(Methylammonio)Propyl]-L-Histidine + S-Adenosyl-L-homocysteine + H+ <-> Peptide-2-(3-Carboxy-3-Aminopropyl)-L-Histidine + S-Adenosyl-L-methionine | cytosol | 2.1.1.98 | WP_000068738.1 | -
Aminoacyl-tRNA Aminoacylhydrolase | N-Substituted-Aminoacyl-tRNA + H2O -> N-Substituted-Amino-Acid + tRNA | cytosol | 3.1.1.29 | SA54_RS24180 | -
2-Oxo-acid carboxy-lyase | 2-Oxocarboxylate + H+ <-> Aldehyde + CO2 | cytosol | - | SA54_RS09565 | -
primary_alcohol:NAD+ oxidoreductase | Primary alcohol + NAD+ <-> Aldehyde + H+ + NADH | cytosol | - | SA54_RS19050 or SA54_RS26435 or SA54_RS18130 or WP_000152567.1 or WP_000864936.1 | -
alcohol:NAD+ oxidoreductase | 2-Hydroxymethylnaphthalene + NAD+ <-> 2-Naphthaldehyde + H+ + NADH | cytosol | - | SA54_RS26435 or SA54_RS19050 or SA54_RS18130 or WP_000864936.1 or WP_000152567.1 | -
alcohol:NAD+ oxidoreductase | 1-Hydroxymethylnaphthalene + NAD+ <-> 1-Naphthaldehyde + H+ + NADH | cytosol | - | WP_000864936.1 or WP_000152567.1 or SA54_RS18130 or SA54_RS26435 or SA54_RS19050 | -
Orthophosphoric-monoester phosphohydrolase (alkaline optimum) | H2O + Phosphate monoester <-> H+ + alcohol + phosphate | cytosol | - | WP_000985574.1 or WP_000217910.1 | -
NAD+:peptide-diphthamide N-(ADP-D-ribosyl)transferase | NAD+ + Peptide diphthamide <-> H+ + Nicotinamide + Peptide N-(ADP-D-ribosyl)diphthamide | cytosol | - | WP_000477840.1 or SA54_RS25780 | -
[Acetyl-CoA carboxylase] phosphate phosphohydrolase | [Acetyl-CoA carboxylase] phosphate + H2O <-> [Acetyl-CoA carboxylase] + H+ + phosphate | cytosol | - | WP_000482226.1 | -
Peroxidase (Multiple Substrates) | Hydrogen peroxide + methanol -> formaldehyde + 2 H2O | cytosol | 1.11.1.21, 1.11.1.6, 1.11.1.7 | (WP_000019105.1 or SA54_RS20345 or SA54_RS23430) or (WP_000244731.1 or SA54_RS23430) | -
Secondary_alcohol:NAD+ oxidoreductase | Secondary alcohol + NAD+ <-> H+ + Ketone + NADH | cytosol | - | WP_000864936.1 or WP_000152567.1 or SA54_RS18130 or SA54_RS26435 or SA54_RS19050 | -

Genes: WP_001092269.1, SA54_RS23395, WP_000789870.1, WP_001219244.1, SA54_RS08120, SA54_RS14250, WP_000357288.1, SA54_RS25100, WP_000651591.1, WP_000861341.1, WP_000969432.1, WP_006493490.1, SA54_RS24180, WP_000068738.1, SA54_RS09565, SA54_RS26435, SA54_RS19050, SA54_RS18130, WP_000864936.1, WP_000152567.1, WP_000985574.1, WP_000217910.1, WP_000477840.1, SA54_RS25780, WP_000482226.1, WP_000019105.1, SA54_RS20345, SA54_RS23430, WP_000244731.1